Pathway: Porphyrin metabolism - Bacillus velezensis SQR9
KEGG pathway bamy00860
Organism: Bacillus velezensis SQR9 (Prokaryotes > Bacteria > Bacilli > Bacillus)
The steps and any description are KEGG's general ones. This genome's genes are matched to them by orthology.
Class: Metabolism > Metabolism of cofactors and vitamins

Heme biosynthesis, bacteria, glutamyl-tRNA => coproporphyrin III => heme (module M00926, complete in this genome):
1) L-Glutamyl-tRNA(Glu) => (S)-4-Amino-5-oxopentanoate. L-Glutamyl-tRNA(Glu) + NADPH + H+ <=> (S)-4-Amino-5-oxopentanoate + tRNA(Glu) + NADP+ (R04109, EC 1.2.1.70). Catalysed by glutamyl-tRNA reductase: hemA (V529_28110).
2) (S)-4-Amino-5-oxopentanoate => 5-Aminolevulinate. 5-Aminolevulinate <=> (S)-4-Amino-5-oxopentanoate (R02272, EC 5.4.3.8). Catalysed by glutamate-1-semialdehyde 2,1-aminomutase: gsaB (V529_08250), hemL (V529_28060).
3) 5-Aminolevulinate => Porphobilinogen. 2 5-Aminolevulinate <=> Porphobilinogen + 2 H2O (R00036, EC 4.2.1.24). Catalysed by porphobilinogen synthase: hemB (V529_28070).
4) Porphobilinogen => Hydroxymethylbilane. 4 Porphobilinogen + H2O <=> Hydroxymethylbilane + 4 Ammonia (R00084, EC 2.5.1.61). Catalysed by hydroxymethylbilane synthase: hemC (V529_28090).
5) Hydroxymethylbilane => Uroporphyrinogen III. Hydroxymethylbilane <=> Uroporphyrinogen III + H2O (R03165, EC 4.2.1.75). Catalysed by uroporphyrinogen-III synthase: V529_11750, hemD (V529_28080); uroporphyrinogen III methyltransferase / synthase: nasF (V529_03120).
6) Uroporphyrinogen III => Coproporphyrinogen III. Uroporphyrinogen III <=> Coproporphyrinogen III + 4 CO2 (R03197, EC 4.1.1.37). Catalysed by uroporphyrinogen decarboxylase: hemE (V529_09760).
7) Coproporphyrinogen III => Coproporphyrin III. Coproporphyrinogen III + 3 Oxygen <=> Coproporphyrin III + 3 Hydrogen peroxide (R04178, EC 1.3.3.15). Catalysed by protoporphyrinogen/coproporphyrinogen III oxidase: hemY (V529_09780).
8) Coproporphyrin III => Fe-coproporphyrin III. Fe-coproporphyrin III + 2 H+ <=> Coproporphyrin III + Fe2+ (R11329, EC 4.99.1.9). Catalysed by protoporphyrin/coproporphyrin ferrochelatase: hemH (V529_09770).
9) Fe-coproporphyrin III => Heme. Fe-coproporphyrin III + 2 Hydrogen peroxide <=> Heme + 2 CO2 + 4 H2O (R11522, EC 1.3.98.5). Catalysed by hydrogen peroxide-dependent heme synthase: ywfI (V529_37580).

Siroheme biosynthesis, glutamyl-tRNA => siroheme (module M00846, complete in this genome):
1) L-Glutamyl-tRNA(Glu) => (S)-4-Amino-5-oxopentanoate. Reaction R04109 (hemA), as in step 1 of module M00926.
2) (S)-4-Amino-5-oxopentanoate => 5-Aminolevulinate. Reaction R02272 (gsaB, hemL), as in step 2 of module M00926.
3) 5-Aminolevulinate => Porphobilinogen. Reaction R00036 (hemB), as in step 3 of module M00926.
4) Porphobilinogen => Hydroxymethylbilane. Reaction R00084 (hemC), as in step 4 of module M00926.
5) Hydroxymethylbilane => Uroporphyrinogen III. Reaction R03165 (V529_11750, hemD, nasF), as in step 5 of module M00926.
6) Uroporphyrinogen III => Precorrin 2. 2 S-Adenosyl-L-methionine + Uroporphyrinogen III <=> 2 S-Adenosyl-L-homocysteine + Precorrin 2 (R03194, EC 2.1.1.107). Catalysed by uroporphyrin-III C-methyltransferase: ylnD (V529_15000); uroporphyrinogen III methyltransferase / synthase: nasF.
7) Precorrin 2 => Sirohydrochlorin. Precorrin 2 + NAD+ <=> Sirohydrochlorin + NADH + H+ (R03947, EC 1.3.1.76). Catalysed by precorrin-2 dehydrogenase: ylnF (V529_15020).
8) Sirohydrochlorin => Siroheme. Siroheme + 2 H+ <=> Fe2+ + Sirohydrochlorin (R02864, EC 4.99.1.4). Catalysed by sirohydrochlorin ferrochelatase: sirB (V529_15010).

Heme biosynthesis, plants and bacteria, glutamate => heme (module M00121, partly present):
1) L-Glutamate => L-Glutamyl-tRNA(Glu). Reaction R05578. No gene is listed for this step.
2) L-Glutamyl-tRNA(Glu) => (S)-4-Amino-5-oxopentanoate. Reaction R04109 (hemA), as in step 1 of module M00926.
3) (S)-4-Amino-5-oxopentanoate => 5-Aminolevulinate. Reaction R02272 (gsaB, hemL), as in step 2 of module M00926.
4) 5-Aminolevulinate => Porphobilinogen. Reaction R00036 (hemB), as in step 3 of module M00926.
5) Porphobilinogen => Hydroxymethylbilane. Reaction R00084 (hemC), as in step 4 of module M00926.
6) Hydroxymethylbilane => Uroporphyrinogen III. Reaction R03165 (V529_11750, hemD, nasF), as in step 5 of module M00926.
7) Uroporphyrinogen III => Coproporphyrinogen III. Reaction R03197 (hemE), as in step 6 of module M00926.
8) Coproporphyrinogen III => Protoporphyrinogen IX. Coproporphyrinogen III + 2 S-Adenosyl-L-methionine <=> Protoporphyrinogen IX + 2 CO2 + 2 L-Methionine + 2 5'-Deoxyadenosine (R06895, EC 1.3.98.3). Catalysed by oxygen-independent coproporphyrinogen III oxidase: hemZ (V529_09440), hemN (V529_26540).
9) Protoporphyrinogen IX => Protoporphyrin. Protoporphyrinogen IX + 3 Oxygen <=> Protoporphyrin + 3 Hydrogen peroxide (R03222, EC 1.3.3.4). Catalysed by protoporphyrinogen/coproporphyrinogen III oxidase: hemY.
10) Protoporphyrin => Heme. Protoporphyrin + Fe2+ <=> Heme + 2 H+ (R00310, EC 4.98.1.1). Catalysed by protoporphyrin/coproporphyrin ferrochelatase: hemH.

Further reactions:
* Cob(II)yrinate a,c diamide => Adenosyl cobyrinate a,c diamide. 2 ATP + 2 Cob(II)yrinate a,c diamide + [Reduced NADPH---hemoprotein reductase] <=> 2 Triphosphate + 2 Adenosyl cobyrinate a,c diamide + [Oxidized NADPH---hemoprotein reductase] (R12184, EC 2.5.1.17). Catalysed by cob(I)alamin adenosyltransferase: yvqK (V529_32880).
* Cob(I)yrinate a,c diamide => Adenosyl cobyrinate a,c diamide. Cob(I)yrinate a,c diamide + ATP <=> Adenosyl cobyrinate a,c diamide + Triphosphate (R05220, EC 2.5.1.17). Catalysed by cob(I)alamin adenosyltransferase: yvqK.
* Uroporphyrinogen I => Coproporphyrinogen I. Uroporphyrinogen I <=> Coproporphyrinogen I + 4 CO2 (R04972, EC 4.1.1.37). Catalysed by uroporphyrinogen decarboxylase: hemE.
* Heme => Heme O. Heme + H2O + trans,trans-Farnesyl diphosphate <=> Heme O + Diphosphate (R07411, EC 2.5.1.141). Catalysed by heme o synthase: ctaO (V529_07880), ctaB (V529_14280).
* Heme O => Heme A. Heme O + H2O + 2 Acceptor <=> Heme A + 2 Reduced acceptor (R07412, EC 1.17.99.9). Catalysed by heme a synthase: ctaA (V529_14270).
* Heme => 5-Oxo-delta-bilirubin + Fe2+. Heme + 5 Reduced acceptor + 4 Oxygen <=> 5-Oxo-delta-bilirubin + Fe2+ + Formaldehyde + 5 Acceptor + 4 H2O (R10468, EC 1.14.99.48). Catalysed by heme oxygenase (staphylobilin-producing): yetG (V529_06760).
* Cob(I)alamin => Cobamide coenzyme. ATP + Cob(I)alamin <=> Triphosphate + Cobamide coenzyme (R01492, EC 2.5.1.17). Catalysed by cob(I)alamin adenosyltransferase: yvqK.
* Cobinamide => Adenosyl cobinamide. ATP + Cobinamide <=> Triphosphate + Adenosyl cobinamide (R07268, EC 2.5.1.17). Catalysed by cob(I)alamin adenosyltransferase: yvqK.

Modules complete in this genome:
* Siroheme biosynthesis, glutamyl-tRNA => siroheme (M00846)
* Heme biosynthesis, bacteria, glutamyl-tRNA => coproporphyrin III => heme (M00926)
